Purine metabolism in an organism or community that the file does not name
Subsystem of SRR9220558.asm1 (Gibbons-Lab/2021_microbiome_course_data), a genome-scale metabolic model of an organism or community that the file does not name. It holds 11 reactions and 10 genes.
The model file names no subsystems; reactions are grouped by the subsystem or pathway that their identifiers have in BiGG, VMH, KEGG or MetaCyc, so a group may be only a fragment of its pathway.

reaction | equation | compartment | EC | gene rule | PMID
AGPOP: DGTP:pyruvate 2-O-phosphotransferase, cytosol | DGDP + H+ + Phosphoenolpyruvate => DGTP + Pyruvate | cytosol | 2.7.1.40 | k141_269_246 or k141_269_65 | -
ALLTNt2r: Allantoin transport in via proton symport | Allantoin [extracellular space] + H+ [extracellular space] => Allantoin [cytosol] + H+ [cytosol] | several | - | k141_231_2 | -
ANTDR | ATP + Reduced FMN => DATP + FMN C17H19N4O9P + H2O | cytosol | - | k141_179_35 | -
DGNSK: Deoxyguanosine kinase | ATP + Deoxyguanosine => ADP + DGMP + H+ | cytosol | 2.7.1.113, 2.7.1.145, 2.7.1.74 | k141_121_9 | -
GDPDPKE | ATP + GTP + 6 H+ => AMP + PppGpp | cytosol | - | k141_121_7 | -
GDTPR | H2O + PppGpp => 8 H+ + Phosphate + Guanosine 3',5'-bis(diphosphate) | cytosol | - | k141_189_6 | -
PPGPPDPE | H2O + PppGpp => GTP + 7 H+ + Diphosphate | cytosol | - | k141_121_7 | -
GNNUC: Ribosylpyrimidine nucleosidase | Guanosine + H2O => Guanine + D-Ribose | cytosol | 3.2.2.1, 3.2.2.8 | k141_258_69 or k141_95_89 | -
NDPK9: Nucleoside diphosphate kinase  ATPIDP | ATP + IDP <=> ADP + ITP | cytosol | 2.7.4.6 | k141_3_70 | -
RNTR2_2 | Reduced FMN + GTP => DGTP + FMN C17H19N4O9P + H2O | cytosol | - | k141_179_35 | -
r0280: DATP:pyruvate O2-phosphotransferase Purine metabolism EC:2.7.1.40 | DADP + H+ + Phosphoenolpyruvate => DATP + Pyruvate | cytosol | 2.7.1.40 | k141_269_65 | -

Genes: k141_269_246, k141_269_65, k141_231_2, k141_179_35, k141_121_9, k141_121_7, k141_189_6, k141_258_69, k141_95_89, k141_3_70